Amino Acid Metabolism in an organism or community that the file does not name
Subsystem of lane122s000528_shovill (franciscozorrilla/soil_auxo), a genome-scale metabolic model of an organism or community that the file does not name. It holds 9 reactions and 1 gene.
The model file names no subsystems; reactions are grouped by the subsystem or pathway that their identifiers have in BiGG, VMH, KEGG or MetaCyc, so a group may be only a fragment of its pathway.

1. Aminopeptidase (AMPEP1)
   Gly asn L + H2O ⇌ L-Asparagine + Glycine  (cytosol)

2. Aminopeptidase (AMPEP10)
   Gly asp L + H2O ⇌ L-Aspartate + Glycine  (cytosol)

3. Aminopeptidase (AMPEP13)
   Ala L asp L + H2O ⇌ L-Alanine + L-Aspartate  (cytosol)

4. L-alanine dehydrogenase (ALAD_L), EC 1.4.1.1
   L-Alanine + H2O + NAD+ → H+ + NADH + Ammonium + Pyruvate  (cytosol)
   Genes: contig00003_573

5. Aminopeptidase (AMPEP14)
   H2O + H+ + Met L ala L C8H16N2O3S ⇌ L-Alanine + L-Methionine  (cytosol)

6. Aminopeptidase (AMPEP5)
   Ala L glu L + H2O ⇌ L-Alanine + L-Glutamate  (cytosol)

7. Aminopeptidase (AMPEP8)
   Gly glu L + H2O ⇌ L-Glutamate + Glycine  (cytosol)

8. Aminopeptidase (AMPEP11)
   Gly pro L C7H12N2O3 + H2O → Glycine + H+ + L-Proline  (cytosol)

9. 3',5'-bisphosphate nucleotidase (BPNT_1)
   H2O + Adenosine 3',5'-bisphosphate → AMP + Phosphate  (cytosol)